Riboflavin metabolism in Ruminiclostridium cellulolyticum H10
Subsystem of KBase model GCF_000022065.1, a genome-scale metabolic model of Ruminiclostridium cellulolyticum H10. It holds 9 reactions and 5 genes.
The model file names no subsystems; reactions are grouped by the subsystem or pathway that their identifiers have in BiGG, VMH, KEGG or MetaCyc, so a group may be only a fragment of its pathway.

reaction | equation | compartment | EC | gene rule | PMID
rxn05040_c0: D-ribulose 5-phosphate formate-lyase (L-3,4-dihydroxybutan-2-one 4-phosphate-forming) | D-Ribulose5-phosphate -> Formate + H+ + 3-4-dihydroxy-2-butanone4-phosphate | cytosol | 4.1.99.12 | CCEL_RS10130 | -
rxn03080_c0: 5-amino-6-(D-ribitylamino)uracil butanedionetransferase | 4--1-D-Ribitylamino-5-aminouracil + 3-4-dihydroxy-2-butanone4-phosphate <-> 2 H2O + Phosphate + H+ + 6-7-Dimethyl-8--1-D-ribityllumazine | cytosol | 2.5.1.78 | CCEL_RS10125 | -
rxn00048_c0: 6,7-Dimethyl-8-(1-D-ribityl)lumazine:6,7-dimethyl-8-(1-D-ribityl)lumazine 2,3-butanediyltransferase | H+ + 2 6-7-Dimethyl-8--1-D-ribityllumazine -> Riboflavin + 4--1-D-Ribitylamino-5-aminouracil | cytosol | 2.5.1.9 | CCEL_RS10135 | -
rxn00392_c0: ATP:riboflavin 5'-phosphotransferase | ATP + Riboflavin <-> ADP + FMN + H+ | cytosol | 2.7.1.26 | CCEL_RS02325 | -
rxn00122_c0: ATP:FMN adenylyltransferase | ATP + FMN -> PPi + FAD | cytosol | 2.7.7.2 | CCEL_RS02325 | -
rxn00300_c0: GTP 7,8-8,9-dihydrolase (diphosphate-forming) | 3 H2O + GTP -> PPi + Formate + 3 H+ + 2,5-Diamino-6-(5'-phosphoribosylamino)-4-pyrimidineone | cytosol | 3.5.4.25 | CCEL_RS10130 | -
rxn02475_c0: 2,5-Diamino-6-hydroxy-4-(5-phosphoribosylamino)-pyrimidine 2-aminohydrolase | H2O + H+ + 2,5-Diamino-6-(5'-phosphoribosylamino)-4-pyrimidineone -> NH3 + 5-Amino-6--5-phosphoribosylaminouracil | cytosol | 3.5.4.26 | CCEL_RS10140 | -
rxn02474_c0: 5-amino-6-(5-phosphoribitylamino)uracil:NADP+ 1'-oxidoreductase | NADP + 5-Amino-6--5-phosphoribitylaminouracil <-> NADPH + H+ + 5-Amino-6--5-phosphoribosylaminouracil | cytosol | 1.1.1.193 | CCEL_RS10140 | -
rxn05039_c0: pyrimidine phosphatase | H2O + 5-Amino-6--5-phosphoribitylaminouracil -> Phosphate + 4--1-D-Ribitylamino-5-aminouracil | cytosol | 3.1.3.-, 3.1.3.104 | - | -

Genes: CCEL_RS10130, CCEL_RS02325, CCEL_RS10125, CCEL_RS10135, CCEL_RS10140